Shigella flexneri 2a str. 2457T SEED model (ModelSEED/ProjectNotebooks), a genome-scale metabolic model of Shigella flexneri 2a str. 2457T: subsystems with one or two reactions

Ribitol, Xylitol, Arabitol, Mannitol and Sorbitol utilization
1. ATP:D-xylulose 5-phosphotransferase, EC 2.7.1.17
   ATP + D-Lyxulose <-> ADP + D-Xylulose5-phosphate  (cytosol)
   Genes: peg.3578

Acetyl-CoA fermentation to Butyrate
1. (S)-3-Hydroxybutanoyl-CoA:NAD+ oxidoreductase, EC 1.1.1.35
   NAD + (S)-3-Hydroxybutyryl-CoA <-> NADH + H+ + Acetoacetyl-CoA  (cytosol)
   Genes: peg.2191 or peg.3288
2. (S)-3-Hydroxybutanoyl-CoA 3-epimerase, EC 5.1.2.3
   (S)-3-Hydroxybutyryl-CoA <-> (R)-3-Hydroxybutanoyl-CoA  (cytosol)
   Genes: peg.2191 or peg.3288

CMP-N-acetylneuraminate Biosynthesis
1. UDP-N-acetyl-D-glucosamine 2-epimerase, EC 5.1.3.14
   H2O + UDP-N-acetylglucosamine <-> UDP + N-Acetyl-D-mannosamine  (cytosol)
   Genes: peg.3348
2. ATP:N-acyl-D-mannosamine 6-phosphotransferase, EC 2.7.1.60
   ATP + N-Acetyl-D-mannosamine <-> ADP + N-Acetylmannosamine 6-phosphate  (cytosol)
   Genes: peg.2982

Dihydroxyacetone kinases
1. Phosphoenolpyruvate:glycerone phosphotransferase, EC 2.7.1.121
   Phosphoenolpyruvate + Glycerone <-> Pyruvate + Glycerone-phosphate  (cytosol)
   Genes: peg.1151 and peg.1152 and peg.1153

Colanic acid biosynthesis
1. GDPmannose 4,6-hydro-lyase, EC 4.2.1.47
   GDP-mannose -> H2O + GDP-4-dehydro-D-rhamnose  (cytosol)
   Genes: peg.1933
2. GDP-L-fucose:NADP+ 4-oxidoreductase (3,5-epimerizing), EC 1.1.1.271
   NADP + GDP-L-fucose <-> NADPH + H+ + GDP-4-dehydro-D-rhamnose  (cytosol)
   Genes: peg.1932

Methicillin resistance in Staphylococci
1. UDP-N-acetylmuramoyl-L-alanyl-D-glutamate:meso-2,6-, EC 6.3.2.13
   ATP + meso-2,6-Diaminopimelate + UDP-N-acetylmuramoyl-L-alanyl-D-glutamate -> ADP + Phosphate + H+ + UDP-N-acetylmuramoyl-L-alanyl-D-gamma-glutamyl-meso-2-6-diaminopimelate  (cytosol)
   Genes: peg.81

Xylose utilization
1. D-Xylose ketol-isomerase, EC 5.3.1.5
   Xylose <-> D-Lyxulose  (cytosol)
   Genes: peg.4072

Inositol catabolism
1. 1D-myo-Inositol 3-phosphate phosphahydrolase, EC 3.1.3.25
   H2O + Inositol 3-phosphate -> Phosphate + H+ + L-Inositol  (cytosol)
   Genes: peg.2352
2. myo-Inositol 4-phosphate phosphahydrolase, EC 3.1.3.25
   H2O + Inositol 4-phosphate -> Phosphate + H+ + L-Inositol  (cytosol)
   Genes: peg.2352

Glycolate, glyoxylate interconversions
1. glycolaldehyde:NAD+ oxidoreductase, EC 1.2.1.21
   H2O + NAD + Glycolaldehyde <-> NADH + 2 H+ + Glycolate  (cytosol)
   Genes: peg.1316
2. 2-Phosphoglycolate phosphohydrolase, EC 3.1.3.18
   H2O + 2-Phosphoglycolate -> Phosphate + H+ + Glycolate  (cytosol)
   Genes: peg.3760

Mannitol Utilization
1. D-Mannitol-1-phosphate:NAD+ 5-oxidoreductase, EC 1.1.1.17
   NAD + D-mannitol-1-phosphate <-> NADH + H+ + D-fructose-6-phosphate  (cytosol)
   Genes: peg.3555

Lysine degradation
1. L-Lysine carboxy-lyase, EC 4.1.1.18
   L-Lysine + H+ -> CO2 + Cadaverine  (cytosol)
   Genes: peg.172

Valine degradation
1. (S)-3-Hydroxyisobutyryl-CoA hydro-lyase, EC 4.2.1.17
   H2O + Methacrylyl-CoA <-> (S)-3-Hydroxyisobutyryl-CoA  (cytosol)
   Genes: peg.2191 or peg.3288
2. 3-Hydroxy-2-methylpropanoate:NAD+ oxidoreductase, EC 1.1.1.31
   NAD + 3-Hydroxyisobutyrate <-> NADH + H+ + 3-Oxo-2-methylpropanoate  (cytosol)
   Genes: peg.2191 or peg.3288

Fructose utilization
1. ATP:D-fructose-1-phosphate 6-phosphotransferase, EC 2.7.1.56
   ATP + D-fructose-1-phosphate <-> ADP + D-fructose-1,6-bisphosphate  (cytosol)
   Genes: peg.2038

D-gluconate and ketogluconates metabolism
1. D-gluconate:NADP+ oxidoreductase, EC 1.1.1.215
   NADP + GLCN <-> NADPH + H+ + 2-Dehydro-D-gluconate  (cytosol)
   Genes: peg.3597
2. ATP:D-Gluconate 6-phosphotransferase, EC 2.7.1.12
   ATP + GLCN <-> ADP + 6-Phospho-D-gluconate  (cytosol)
   Genes: peg.3709

L-Arabinose utilization
1. L-Arabinose ketol-isomerase, EC 5.3.1.4
   L-Arabinose <-> L-Ribulose  (cytosol)
   Genes: peg.56
2. ATP:L-ribulose 5-phosphotransferase, EC 2.7.1.16
   ATP + L-Ribulose <-> ADP + L-ribulose-5-phosphate  (cytosol)
   Genes: peg.57

Di-Inositol-Phosphate biosynthesis
1. myo-Inositol 1-phosphate phosphahydrolase, EC 3.1.3.25
   H2O + Inositol 1-phosphate -> Phosphate + H+ + L-Inositol  (cytosol)
   Genes: peg.2352

Protection from Reactive Oxygen Species
1. Superoxide:superoxide oxidoreductase, EC 1.15.1.1
   2 O2- -> O2 + H2O2  (cytosol)
   Genes: peg.1601 or peg.3228
2. hydrogen-peroxide:hydrogen-peroxide oxidoreductase, EC 1.11.1.6
   2 H2O2 -> 2 H2O + O2  (cytosol)
   Genes: peg.1430 or peg.3194

Leucine Degradation and HMG-CoA Metabolism
1. L-Leucine:2-oxoglutarate aminotransferase, EC 2.6.1.6
   2-Oxoglutarate + L-Leucine <-> L-Glutamate + 4MOP  (cytosol)
   Genes: peg.3362

D-galactonate catabolism
1. ATP:2-dehydro-3-deoxy-galactonokinase, EC 2.7.1.58
   ATP + 2-Dehydro-3-deoxy-D-galactonate <-> ADP + 2-Dehydro-3-deoxy-D-galactonate 6-phosphate  (cytosol)
   Genes: peg.3431

D-Sorbitol(D-Glucitol) and L-Sorbose Utilization
1. rxn02313, EC 1.1.1.-
   NADPH + H+ + L-Sorbose 1P <-> NADP + Sorbitol 6-phosphate  (cytosol)
   Genes: peg.3133

Chitin and N-acetylglucosamine utilization
1. N-Acetyl-D-glucosamine-6-phosphate amidohydrolase, EC 3.5.1.25
   H2O + N-Acetyl-D-glucosamine 6-phosphate <-> Acetate + D-Glucosamine phosphate  (cytosol)
   Genes: peg.2903 or peg.577

Threonine anaerobic catabolism gene cluster
1. Acetyl-CoA:formate C-acetyltransferase, EC 2.3.1.54
   CoA + 2-Oxobutyrate <-> Formate + Propionyl-CoA  (cytosol)
   Genes: peg.2886 or peg.3191 or peg.735 or peg.867
2. ATP:acetate phosphotransferase, EC 2.7.2.1
   ATP + H+ + Propionate <-> ADP + Propionyl phosphate  (cytosol)
   Genes: peg.2151 or peg.2887

Hexitol degradation
1. D-sorbitol-6-phosphate:NAD 2-oxidoreductase, EC 1.1.1.140
   NAD + Sorbitol 6-phosphate <-> NADH + H+ + D-fructose-6-phosphate  (cytosol)
   Genes: peg.2493
2. ATP:D-fructose-6-phosphate 1-phosphotransferase, EC 2.7.1.11
   ATP + D-fructose-6-phosphate <-> ADP + D-fructose-1,6-bisphosphate  (cytosol)
   Genes: peg.1439 or peg.3219

Calvin-Benson cycle
1. Sedoheptulose 1,7-bisphosphate D-glyceraldehyde-3-phosphate-lyase, EC 4.1.2.13
   Sedoheptulose 1,7-bisphosphate <-> Glycerone-phosphate + D-Erythrose4-phosphate  (cytosol)
   Genes: peg.1967 or peg.2662

Glyoxylate bypass
1. 4-Hydroxy-2-oxoglutarate glyoxylate-lyase, EC 4.1.3.16
   4-Hydroxy-2-oxoglutarate <-> Pyruvate + Glyoxalate  (cytosol)
   Genes: peg.1690
2. L-Malate glyoxylate-lyase (CoA-acetylating), EC 2.3.3.9
   H2O + Acetyl-CoA + Glyoxalate -> CoA + H+ + L-Malate  (cytosol)
   Genes: peg.2755

Pyruvate:ferredoxin oxidoreductase
1. rxn05938, EC 1.2.7.1
   CO2 + Acetyl-CoA + H+ + Reducedferredoxin <-> CoA + Pyruvate + Oxidizedferredoxin  (cytosol)
   Genes: peg.1298

Respiratory dehydrogenases 1
1. (S)-Lactate:ferricytochrome-c 2-oxidoreductase, EC 1.1.2.3
   2 Cytochrome c3+ + L-Lactate <-> Pyruvate + 2 H+ + 2 Cytochrome c2+  (cytosol)
   Genes: peg.3548
2. (R)-Lactate:ferricytochrome-c 2-oxidoreductase, EC 1.1.2.4
   2 Cytochrome c3+ + D-Lactate <-> Pyruvate + 2 H+ + 2 Cytochrome c2+  (cytosol)
   Genes: peg.2009

Glu-tRNA(Gln) transamidation
1. L-Glutamate:tRNA(Glu) ligase (AMP-forming), EC 6.1.1.17
   ATP + L-Glutamate + H+ + tRNA-Glu -> PPi + AMP + L-Glutamyl-tRNA-Glu  (cytosol)
   Genes: peg.2230

Chorismate Synthesis
1. Chorismate pyruvatemutase, EC 5.4.99.5
   Chorismate -> Prephenate  (cytosol)
   Genes: peg.2428 and peg.2429

Pyruvate Alanine Serine Interconversions
1. D-serine ammonia-lyase, EC 4.3.1.18
   D-Serine -> NH3 + Pyruvate  (cytosol)
   Genes: peg.2202
2. L-serine ammonia-lyase, EC 4.3.1.17
   L-Serine -> NH3 + Pyruvate  (cytosol)
   Genes: peg.2572

tRNA modification Archaea Henri
1. GTP 7,8-8,9-dihydrolase, EC 3.5.4.16
   H2O + GTP -> Formate + H+ + 7,8-Dihydroneopterin 3'-triphosphate  (cytosol)
   Genes: peg.2025

Siderophore enterobactin biosynthesis and ferric enterbactin transport
1. 2,3-dihydro-2,3-dihydroxybenzoate:NAD+ oxidoreductase, EC 1.3.1.28
   NAD + 2,3-Dihydro-2,3-dihydroxybenzoate_C7H7O4 <-> NADH + H+ + 2,3-Dihydroxybenzoate  (cytosol)
   Genes: peg.482

Propionyl-CoA to Succinyl-CoA Module
1. (R)-2-Methyl-3-oxopropanoyl-CoA CoA-carbonylmutase, EC 5.4.99.2
   (R)-2-Methyl-3-oxopropanoyl-CoA_C25H36N7O19P3S <-> Succinyl-CoA  (cytosol)
   Genes: peg.2655

Coenzyme B12 biosynthesis
1. ATP:cobinamide Cobeta-adenosyltransferase, EC 2.5.1.17
   ATP + Cobinamide <-> Triphosphate + Adenosyl cobinamide  (cytosol)
   Genes: peg.1221
2. cob(I)alamin adenosyltransferase, EC 2.5.1.17
   ATP + Cbl <-> Calomide + Triphosphate  (cytosol)
   Genes: peg.1221

Teichoic and lipoteichoic acids biosynthesis
1. Undecaprenyl-diphosphate phosphohydrolase, EC 3.6.1.27
   H2O + Bactoprenyl diphosphate -> Phosphate + H+ + Undecaprenylphosphate  (cytosol)
   Genes: peg.2834

D-ribose utilization
1. ATP:D-ribose 5-phosphotransferase, EC 2.7.1.15
   ATP + D-Ribose <-> ADP + ribose-5-phosphate  (cytosol)
   Genes: peg.3371
2. D-Ribose-5-phosphate ketol-isomerase, EC 5.3.1.6
   ribose-5-phosphate <-> D-Ribulose5-phosphate  (cytosol)
   Genes: peg.2653

Fermentations: Lactate
1. (R)-Lactate:NAD+ oxidoreductase, EC 1.1.1.28
   NAD + D-Lactate <-> NADH + Pyruvate + H+  (cytosol)
   Genes: peg.1304

Trehalose Biosynthesis
1. Trehalose-6-phosphate phosphohydrolase, EC 3.1.3.12
   H2O + Trehalose 6-phosphate -> Phosphate + H+ + TRHL  (cytosol)
   Genes: peg.1775
2. alpha,alpha-Trehalose:orthophosphate beta-D-glucosyltransferase, EC 2.4.1.64
   Phosphate + H+ + TRHL <-> D-Glucose + beta-D-Glucose 1-phosphate  (cytosol)
   Genes: peg.1264

One-carbon metabolism by tetrahydropterines
1. 10-Formyltetrahydrofolate amidohydrolase, EC 3.5.1.10
   H2O + 10-Formyltetrahydrofolate -> Formate + H+ + Tetrahydrofolate  (cytosol)
   Genes: peg.1181
2. 5-Formyltetrahydrofolate cyclo-ligase (ADP-forming), EC 6.3.3.2
   ATP + 5-Formyltetrahydrofolate -> ADP + Phosphate + 5-10-Methenyltetrahydrofolate  (cytosol)
   Genes: peg.2651

N-linked Glycosylation in Bacteria
1. UDPglucose 4-epimerase, EC 5.1.3.2
   UDP-glucose <-> UDP-galactose  (cytosol)
   Genes: peg.514

Entner-Doudoroff Pathway
1. D-Glucose-1-phosphate phosphohydrolase, EC 3.1.3.10
   H2O + Glucose-1-phosphate -> Phosphate + D-Glucose + H+  (cytosol)
   Genes: peg.968

Fructooligosaccharides(FOS) and Raffinose Utilization
1. alpha-D-Glucoside glucohydrolase, EC 3.2.1.20
   H2O + Melibiose <-> D-Glucose + Galactose  (cytosol)
   Genes: peg.3117

Phenylalanine synthesis
1. Prephenate hydro-lyase (decarboxylating), EC 4.2.1.51
   H+ + Prephenate -> H2O + CO2 + Phenylpyruvate  (cytosol)
   Genes: peg.2428

Glycerolipid and Glycerophospholipid Metabolism in Bacteria
1. ATP:(R)-glycerate 3-phosphotransferase, EC 2.7.1.31
   ATP + Glycerate <-> ADP + 3-Phosphoglycerate  (cytosol)
   Genes: peg.2893
2. Glycerol:NAD+ oxidoreductase, EC 1.1.1.1
   NAD + Glycerol <-> NADH + H+ + D-Glyceraldehyde  (cytosol)
   Genes: peg.1189 or peg.1654 or peg.3013 or peg.3562 or peg.3878

Glutathione synthesis
1. L-Glutamate:L-cysteine gamma-ligase (ADP-forming), EC 6.3.2.2
   ATP + L-Glutamate + L-Cysteine -> ADP + Phosphate + H+ + gamma-Glutamylcysteine  (cytosol)
   Genes: peg.2482
2. gamma-L-Glutamyl-L-cysteine:glycine ligase (ADP-forming), EC 6.3.2.3
   ATP + Glycine + gamma-Glutamylcysteine -> ADP + Phosphate + GSH + H+  (cytosol)
   Genes: peg.2692

Trehalose Uptake and Utilization
1. alpha,alpha-Trehalose glucohydrolase, EC 3.2.1.28
   H2O + TRHL <-> 2 D-Glucose  (cytosol)
   Genes: peg.1150
2. alpha,alpha-Trehalose-6-phosphate phosphoglucohydrolase, EC 3.2.1.93
   H2O + Trehalose 6-phosphate <-> D-Glucose + D-glucose-6-phosphate  (cytosol)
   Genes: peg.3903

Serine-glyoxylate cycle
1. 5,10-Methenyltetrahydrofolate 5-hydrolase(decyclizing), EC 3.5.4.9
   H2O + 5-10-Methenyltetrahydrofolate <-> H+ + 10-Formyltetrahydrofolate  (cytosol)
   Genes: peg.442

Propanediol utilization
1. acetyl-CoA:phosphate acetyltransferase, EC 2.3.1.8
   Phosphate + H+ + Propionyl-CoA <-> CoA + Propionyl phosphate  (cytosol)
   Genes: peg.2152

Formate dehydrogenase
1. Formate:NAD+ oxidoreductase, EC 1.2.1.2
   NAD + Formate -> NADH + CO2  (cytosol)
   Genes: peg.1470 or (peg.1656 and peg.1657 and peg.1658) or (peg.3241 and peg.3242 and peg.3243 and peg.3244)

tRNA processing
1. Uracil hydro-lyase (adding D-ribose 5-phosphate), EC 4.2.1.70
   Uracil + ribose-5-phosphate <-> H2O + Pseudouridine 5'-phosphate  (cytosol)
   Genes: (peg.1049 and peg.1220 and peg.2420 and peg.52) or (peg.2173 and peg.2935)

Glyoxylate Synthesis
1. Isocitrate glyoxylate-lyase, EC 4.1.3.1
   Isocitrate <-> Succinate + Glyoxalate  (cytosol)
   Genes: peg.3138